Valine, leucine, and isoleucine metabolism in Bacillus subtilis subsp. subtilis str. 168
Subsystem of pl2_transposed_filled_constrained (YahyaFarooqi/AntiGEM), a genome-scale metabolic model of Bacillus subtilis subsp. subtilis str. 168. It holds 15 reactions and 14 genes.
The model file names no subsystems; reactions are grouped by the subsystem or pathway that their identifiers have in BiGG, VMH, KEGG or MetaCyc, so a group may be only a fragment of its pathway.

1. Acyl CoA dehydrogenase  isobutyryl CoA, EC 1.3.99.2
   2 Isobutyryl-CoA + O2 => 2 2-Methylprop-2-enoyl-CoA + 2 H2O  (cytosol)
   Genes: ydbM [BSU04520] or ldeJ [BSU18260] or fadE [BSU32820]
   MetaNetX MNXR95362

2. Dihydroxy-acid dehydratase (2,3-dihydroxy-3-methylbutanoate), EC 4.2.1.9
   (R)-2,3-Dihydroxy-3-methylbutanoate => 3-Methyl-2-oxobutanoate + H2O  (cytosol)
   Genes: ilvD [BSU21870]
   Rhea 24810, 24811; KEGG R04441; MetaNetX MNXR97358

3. 2-isopropylmalate synthase, EC 2.3.3.13
   3-Methyl-2-oxobutanoate + Acetyl-CoA + H2O => 3-Carboxy-3-hydroxy-4-methylpentanoate + CoA + H+  (cytosol)
   Genes: leuA [BSU28280]
   Rhea 21527, 21525; KEGG R01213; MetaNetX MNXR100879

4. 2-isopropylmalate hydratase, EC 4.2.1.33
   2-Isopropylmaleate + H2O <=> 3-Carboxy-3-hydroxy-4-methylpentanoate  (cytosol)
   Genes: leuC [BSU28260] and leuD [BSU28250]
   Rhea 16293, 16295; KEGG R03968; MetaNetX MNXR100826

5. Valine transaminase, EC 2.6.1.42, 2.6.1.6
   2-Oxoglutarate + L-Valine <=> 3-Methyl-2-oxobutanoate + L-Glutamate  (cytosol)
   Genes: ilvK [BSU38550] or ilvE [BSU02390]
   Rhea 24813, 24816; KEGG R01214; MetaNetX MNXR96230

6. Isoleucine transaminase, EC 2.6.1.42
   2-Oxoglutarate + L-Isoleucine <=> (S)-3-Methyl-2-oxopentanoate + L-Glutamate  (cytosol)
   Genes: ilvE [BSU02390] or ilvK [BSU38550]
   Rhea 24803, 24802; KEGG R02199; MetaNetX MNXR96228

7. Leucine transaminase, EC 2.6.1.42, 2.6.1.6, 2.6.1.67
   2-Oxoglutarate + L-Leucine <=> 4-Methyl-2-oxopentanoate + L-Glutamate  (cytosol)
   Genes: ilvK [BSU38550] or ilvE [BSU02390]
   Rhea 18323, 18324; KEGG R01090; MetaNetX MNXR96229

8. 3-isopropylmalate dehydrogenase, EC 1.1.1.85
   3-Carboxy-2-hydroxy-4-methylpentanoate + NAD+ => 3-Carboxy-4-methyl-2-oxopentanoate + H+ + NADH  (cytosol)
   Genes: leuB [BSU28270]
   Rhea 10894, 10893; KEGG R04426; MetaNetX MNXR100878

9. 2-Oxo-4-methyl-3-carboxypentanoate decarboxylation, EC 1.1.1.85
   3-Carboxy-4-methyl-2-oxopentanoate + H+ => 4-Methyl-2-oxopentanoate + CO2  (cytosol)
   Rhea 25078, 25080; KEGG R01652; MetaNetX MNXR102180

10. 3-isopropylmalate dehydratase, EC 4.2.1.33
   3-Carboxy-2-hydroxy-4-methylpentanoate <=> 2-Isopropylmaleate + H2O  (cytosol)
   Genes: leuC [BSU28260] and leuD [BSU28250]
   Rhea 10679, 10677; KEGG R04001; MetaNetX MNXR100827

11. Ketol-acid reductoisomerase (2,3-dihydroxy-3-methylbutanoate), EC 1.1.1.86, 1.1.1.383
   (R)-2,3-Dihydroxy-3-methylbutanoate + NADP+ <=> (S)-2-Acetolactate + H+ + NADPH  (cytosol)
   Genes: ilvC [BSU28290]
   Rhea 22070, 22068; KEGG R04439; MetaNetX MNXR97523

12. Acetolactate synthase, EC 2.2.1.6
   H+ + 2 Pyruvate => (S)-2-Acetolactate + CO2  (cytosol)
   Genes: (ilvB [BSU28310] and ilvH [BSU28300]) or alsS [BSU36010]
   Rhea 25252, 25251; KEGG R00226; MetaNetX MNXR95271

13. 2-aceto-2-hydroxybutanoate synthase, EC 2.2.1.6
   2-Oxobutanoate + H+ + Pyruvate => (S)-2-Aceto-2-hydroxybutanoate + CO2  (cytosol)
   Genes: alsS [BSU36010] or (ilvB [BSU28310] and ilvH [BSU28300])
   Rhea 27657, 27655; KEGG R08648; MetaNetX MNXR95260

14. Ketol-acid reductoisomerase (2-Acetolactate), EC 1.1.1.86
   (S)-2-Aceto-2-hydroxybutanoate + H+ + NADPH <=> (R)-2,3-Dihydroxy-3-methylpentanoate + NADP+  (cytosol)
   Genes: ilvC [BSU28290]
   Rhea 13496, 13494; MetaNetX MNXR100902

15. Dihydroxy-acid dehydratase (2,3-dihydroxy-3-methylpentanoate), EC 4.2.1.9
   (R)-2,3-Dihydroxy-3-methylpentanoate => (S)-3-Methyl-2-oxopentanoate + H2O  (cytosol)
   Genes: ilvD [BSU21870]
   Rhea 27694, 27696; KEGG R05070; MetaNetX MNXR97359